Path2Models BMID000000140480: Lysine biosynthesis
Organism: Streptococcus suis ST3
16 reactions and 20 genes.
The model assigns no subsystems; reactions are grouped by the KEGG pathway of their KEGG reaction, so a group may be only a fragment of its pathway. Arrows are two-way because the pipeline did not curate directions.

1. ATP:L-aspartate 4-phosphotransferase, EC 2.7.2.4
   ATP + L-aspartate(1-) <=> 4-phosphonato-L-aspartic acid(2-) + ADP  (intracellular)
   Genes: SSUST3_1646 or MetaCyc_GHXD_1665_MONOMER

2. L-Aspartate-4-semialdehyde:NADP+ oxidoreductase (phosphorylating), EC 1.2.1.11
   H(+) + 4-phosphonato-L-aspartic acid(2-) + NADPH <=> L-aspartate 4-semialdehyde + NADP(+) + phosphate  (intracellular)
   Genes: SSUST3_0873 or MetaCyc_GHXD_902_MONOMER

3. L-Homoserine:NAD+ oxidoreductase, EC 1.1.1.3
   H(+) + NADH(2-) + L-aspartate 4-semialdehyde <=> L-homoserine zwitterion + NAD(+)  (intracellular)
   Genes: SSUST3_0937

4. L-homoserine:NADP+ oxidoreductase, EC 1.1.1.3
   H(+) + L-aspartate 4-semialdehyde + NADPH <=> L-homoserine zwitterion + NADP(+)  (intracellular)
   Genes: SSUST3_0937 or MetaCyc_GHXD_965_MONOMER

5. 2,3,4,5-Tetrahydrodipicolinate:NADP+ oxidoreductase, EC 1.3.1.26
   H(+) + NADPH + (S)-2,3-dihydrodipicolinate <=> (S)-2,3,4,5-tetrahydrodipicolinate(2-) + NADP(+)  (intracellular)
   Genes: SSUST3_0963

6. 2,3,4,5-Tetrahydrodipicolinate:NAD+ oxidoreductase, EC 1.3.1.26
   H(+) + NADH(2-) + (S)-2,3-dihydrodipicolinate <=> (S)-2,3,4,5-tetrahydrodipicolinate(2-) + NAD(+)  (intracellular)
   Genes: SSUST3_0963

7. Succinyl-CoA:2,3,4,5-tetrahydropyridine-2,6-dicarboxylate N-succinyltransferase, EC 2.3.1.117
   H2O + (S)-2,3,4,5-tetrahydrodipicolinate(2-) + succinyl-CoA(5-) <=> CoA + L-2-succinylamino-6-oxoheptanedioate(3-)  (intracellular)
   Genes: SSUST3_1892

8. R04336, EC 3.5.99.-
   H(+) + H2O + (S)-2,3,4,5-tetrahydrodipicolinate(2-) <=> (S)-2-amino-6-oxopimelate  (intracellular)

9. L-aspartate-4-semialdehyde hydro-lyase [adding pyruvate and cyclizing; (2S,4S)-4-hydroxy-2,3,4,5-tetrahydrodipicolinate-forming], EC 4.3.3.-, 4.3.3.7
   pyruvate + L-aspartate 4-semialdehyde <=> H(+) + H2O + (4S)-4-hydroxy-2,3,4,5-tetrahydro-(2S)-dipicolinate  (intracellular)
   Genes: SSUST3_0874 or MetaCyc_GHXD_903_MONOMER

10. UDP-N-acetylmuramoyl-L-alanyl-D-glutamyl-meso-2,6-diaminoheptanedioate:D-alanyl-D-alanine ligase(ADP-forming), EC 6.3.2.10, 6.3.2.15
   H(+) + UDP-N-acetylmuramoyl-L-alanyl-D-glutamyl-6-carboxy-L-lysyl-D-alanyl-D-alanine + ADP + phosphate <=> UDP-N-acetylmuramoyl-L-alanyl-D-gamma-glutamyl-meso-2,6-diaminoheptanedioate(4-) + ATP + D-alanyl-D-alanine  (intracellular)
   Genes: SSUST3_0637 or MetaCyc_GHXD_674_MONOMER

11. UDP-N-acetylmuramoyl-L-alanyl-D-glutamate:(L)-meso-2,6-diaminoheptanedioate gamma-ligase (ADP-forming), EC 6.3.2.13
   H(+) + UDP-N-acetylmuramoyl-L-alanyl-D-gamma-glutamyl-meso-2,6-diaminoheptanedioate(4-) + ADP + phosphate <=> ATP + meso-2,6-diaminopimelic acid dizwitterion + UDP-N-acetylmuramoyl-L-alanyl-D-glutamate(4-)  (intracellular)
   Genes: SSUST3_1335 or MetaCyc_GHXD_845_MONOMER

12. meso-2,6-diaminoheptanedioate carboxy-lyase (L-lysine-forming), EC 4.1.1.20
   H(+) + meso-2,6-diaminopimelic acid dizwitterion <=> CO(2) + L-lysinium(1+)  (intracellular)
   Genes: SSUST3_1553 or MetaCyc_GHXD_1573_MONOMER

13. R04467, EC 2.6.1.-
   (S)-2-acetamido-6-oxopimelate(2-) + L-glutamate <=> N-acetyl-LL-2,6-diaminopimelate(1-) + 2-oxoglutarate  (intracellular)
   Genes: SSUST3_0025

14. N6-Acetyl-LL-2,6-diaminoheptanedioate amidohydrolase, EC 3.5.1.47
   acetate + (2S,6S)-2,6-diaminopimelic acid dizwitterion <=> N-acetyl-LL-2,6-diaminopimelate(1-) + H2O  (intracellular)
   Genes: SSUST3_1891

15. N-Succinyl-LL-2,6-diaminoheptanedioate amidohydrolase, EC 3.5.1.18
   succinate(2-) + (2S,6S)-2,6-diaminopimelic acid dizwitterion <=> N-(3-carboxylatopropionyl)-LL-2,6-diaminopimelate(2-) + H2O  (intracellular)
   Genes: SSUST3_1612

16. 2-Hydroxybutane-1,2,4-tricarboxylate hydro-lyase, EC 4.2.1.114, 4.2.1.36, 4.2.1.79
   H2O + but-1-ene-1,2,4-tricarboxylate <=> (2R)-homocitrate  (intracellular)
   Genes: SSUST3_1219

Genes: SSUST3_1646, MetaCyc_GHXD_1665_MONOMER, SSUST3_0873, MetaCyc_GHXD_902_MONOMER, SSUST3_0937, MetaCyc_GHXD_965_MONOMER, SSUST3_0637, MetaCyc_GHXD_674_MONOMER, SSUST3_0874, MetaCyc_GHXD_903_MONOMER, SSUST3_0963, SSUST3_1892, SSUST3_0025, SSUST3_1891, SSUST3_1612, SSUST3_1553, MetaCyc_GHXD_1573_MONOMER, SSUST3_1335, MetaCyc_GHXD_845_MONOMER, SSUST3_1219